One subsystem of Path2Models BMID000000142011, a genome-scale metabolic model of Herbaspirillum seropedicae (strain SmR1): 31 reactions and 77 genes.
The model assigns no subsystems; reactions are grouped by the KEGG pathway of their KEGG reaction, so a group may be only a fragment of its pathway. Arrows are two-way because the pipeline did not curate directions.

1. ATP:L-aspartate 4-phosphotransferase, EC 2.7.2.4
   ATP + L-aspartate(1-) <=> 4-phosphonato-L-aspartic acid(2-) + ADP  (intracellular)
   Genes: Hsero_2141 or MetaCyc_GCTT_2141_MONOMER

2. L-Aspartate-4-semialdehyde:NADP+ oxidoreductase (phosphorylating), EC 1.2.1.11
   H(+) + 4-phosphonato-L-aspartic acid(2-) + NADPH <=> L-aspartate 4-semialdehyde + NADP(+) + phosphate  (intracellular)
   Genes: Hsero_3296 or MetaCyc_GCTT_3296_MONOMER

3. L-Homoserine:NAD+ oxidoreductase, EC 1.1.1.3
   H(+) + NADH(2-) + L-aspartate 4-semialdehyde <=> L-homoserine zwitterion + NAD(+)  (intracellular)
   Genes: Hsero_2094

4. ATP:L-homoserine O-phosphotransferase, EC 2.7.1.39
   H(+) + O-phosphonato-L-homoserine(2-) + ADP <=> ATP + L-homoserine zwitterion  (intracellular)
   Genes: Hsero_0450 or MetaCyc_GCTT_9_MONOMER or MetaCyc_GCTT_450_MONOMER or MetaCyc_GCTT_1436_MONOMER

5. L-homoserine:NADP+ oxidoreductase, EC 1.1.1.3
   H(+) + L-aspartate 4-semialdehyde + NADPH <=> L-homoserine zwitterion + NADP(+)  (intracellular)
   Genes: Hsero_2094 or MetaCyc_GCTT_2094_MONOMER

6. D-Glycerate:NADP+ 2-oxidoreductase, EC 1.1.1.79, 1.1.1.81, 1.1.1.92
   H(+) + 3-hydroxypyruvate + NADPH <=> D-glycerate + NADP(+)  (intracellular)
   Genes: Hsero_1127 or Hsero_2486

7. ATP:(R)-glycerate 3-phosphotransferase, EC 2.7.1.31
   H(+) + 3-phospho-D-glycerate + ADP <=> D-glycerate + ATP  (intracellular)
   Genes: Hsero_2012 or MetaCyc_GCTT_2012_MONOMER

8. D-Glycerate:NAD+ 2-oxidoreductase, EC 1.1.1.26, 1.1.1.29, 1.1.1.79, 1.1.1.81
   H(+) + NADH(2-) + 3-hydroxypyruvate <=> D-glycerate + NAD(+)  (intracellular)
   Genes: Hsero_1127 or Hsero_2486

9. 3-Phospho-D-glycerate:NAD+ 2-oxidoreductase, EC 1.1.1.95
   H(+) + NADH(2-) + 3-phospho-hydroxypyruvate <=> 3-phospho-D-glycerate + NAD(+)  (intracellular)
   Genes: Hsero_3336 or Hsero_4313 or Hsero_4453 or MetaCyc_GCTT_2486_MONOMER or MetaCyc_GCTT_2676_MONOMER or MetaCyc_GCTT_3336_MONOMER or MetaCyc_GCTT_4313_MONOMER or MetaCyc_GCTT_4453_MONOMER

10. 2-Phospho-D-glycerate 2,3-phosphomutase, EC 5.4.2.1, 5.4.2.4
   3-phospho-D-glycerate <=> 2-phospho-D-glycerate  (intracellular)
   Genes: Hsero_0163 or Hsero_0410 or MetaCyc_GCTT_163_MONOMER or MetaCyc_GCTT_410_MONOMER or MetaCyc_GCTT_1960_MONOMER

11. dihydrolipoylprotein:NAD+ oxidoreductase, EC 1.8.1.4
   H(+) + NADH(2-) + lipoylprotein <=> dihydrolipoylprotein + NAD(+)  (intracellular)
   Genes: Hsero_1455 or Hsero_2967

12. S-aminomethyldihydrolipoylprotein:(6S)-tetrahydrofolate aminomethyltransferase (ammonia-forming), EC 2.1.2.10
   NH4(+) + dihydrolipoylprotein + (6R)-5,10-methylenetetrahydrofolate <=> (6S)-5,6,7,8-tetrahydrofolate + S(8)-aminomethyldihydrolipoylprotein  (intracellular)
   Genes: Hsero_1223

13. 5,10-Methylenetetrahydrofolate:glycine hydroxymethyltransferase, EC 2.1.2.1
   (6R)-5,10-methylenetetrahydrofolate + H2O + glycine <=> L-serine + (6S)-5,6,7,8-tetrahydrofolate  (intracellular)
   Genes: Hsero_1223 or MetaCyc_GCTT_1223_MONOMER

14. O-phospho-L-serine phosphohydrolase, EC 3.1.3.2, 3.1.3.26, 3.1.3.3, 3.1.3.8
   H2O + O-phospho-L-serine <=> L-serine + phosphate  (intracellular)
   Genes: Hsero_3024 or MetaCyc_GCTT_630_MONOMER or MetaCyc_GCTT_3024_MONOMER or MetaCyc_GCTT_3741_MONOMER

15. L-serine ammonia-lyase, EC 4.2.1.13, 4.3.1.15, 4.3.1.17, 4.3.1.19
   NH4(+) + pyruvate <=> L-serine  (intracellular)
   Genes: Hsero_0052 or Hsero_0287 or Hsero_1809 or Hsero_3908

16. CDP-diacylglycerol:L-serine 3-phosphatidyltransferase, EC 2.7.8.8
   H(+) + CMP + 3-sn-phosphatidyl-L-serine <=> a CDP-diacylglycerol + L-serine  (intracellular)
   Genes: Hsero_1741 or MetaCyc_GCTT_238_MONOMER or MetaCyc_GCTT_247_MONOMER or MetaCyc_GCTT_1179_MONOMER or MetaCyc_GCTT_1741_MONOMER or MetaCyc_GCTT_2476_MONOMER

17. L-serine hydro-lyase [adding 1-C-(indol-3-yl)glycerol 3-phosphate; L-tryptophan and glyceraldehyde-3-phosphate-forming], EC 4.2.1.20
   H2O + D-glyceraldehyde 3-phosphate + L-tryptophan zwitterion <=> L-serine + (1S,2R)-1-C-(indol-3-yl)glycerol 3-phosphate(2-)  (intracellular)
   Genes: Hsero_3291 or Hsero_3292 or MetaCyc_GCTT_3291_MONOMER or MetaCyc_GCTT_3292_MONOMER

18. L-Serine:glyoxylate aminotransferase, EC 2.6.1.45
   L-serine + glyoxylate <=> glycine + 3-hydroxypyruvate  (intracellular)
   Genes: Hsero_1223

19. L-threonine acetaldehyde-lyase (glycine-forming), EC 4.1.2.48, 4.1.2.5
   glycine + acetaldehyde <=> L-threonine zwitterion  (intracellular)
   Genes: MetaCyc_GCTT_1140_MONOMER

20. L-threonine ammonia-lyase (2-oxobutanoate-forming), EC 4.3.1.19
   NH4(+) + 2-oxobutanoate <=> L-threonine zwitterion  (intracellular)
   Genes: Hsero_0052 or Hsero_0287 or Hsero_1809 or Hsero_3908 or MetaCyc_GCTT_287_MONOMER or MetaCyc_GCTT_1809_MONOMER or MetaCyc_GCTT_52_MONOMER or MetaCyc_GCTT_3908_MONOMER

21. O-phospho-L-homoserine phosphate-lyase (adding water;L-threonine-forming), EC 4.2.3.1, 4.2.99.2
   O-phosphonato-L-homoserine(2-) + H2O <=> L-threonine zwitterion + phosphate  (intracellular)
   Genes: Hsero_2096 or MetaCyc_GCTT_2096_MONOMER

22. L-threonine:NAD+ oxidoreductase, EC 1.1.1.103
   2 H(+) + NADH(2-) + L-2-amino-3-oxobutanoate <=> L-threonine zwitterion + NAD(+)  (intracellular)

23. R08557, EC 1.1.1.-, 1.1.1.1, 1.1.99.1
   H(+) + NADH(2-) + betaine aldehyde <=> NAD(+) + choline  (intracellular)
   Genes: Hsero_4797

24. choline:acceptor 1-oxidoreductase, EC 1.1.99.1
   choline + an oxidized electron acceptor <=> AH2 + betaine aldehyde  (intracellular)
   Genes: Hsero_4797 or MetaCyc_GCTT_3342_MONOMER or MetaCyc_GCTT_3758_MONOMER or MetaCyc_GCTT_4768_MONOMER or MetaCyc_GCTT_4797_MONOMER

25. R08558, EC 1.1.1.-, 1.1.1.1
   H(+) + betaine aldehyde + NADPH <=> NADP(+) + choline  (intracellular)
   Genes: Hsero_4797

26. p-cumic alcohol:NAD+ oxidoreductase, EC 1.2.1.3, 1.2.1.8
   H2O + betaine aldehyde + NAD(+) <=> 2 H(+) + NADH(2-) + betaine  (intracellular)
   Genes: MetaCyc_GCTT_1138_MONOMER or MetaCyc_GCTT_3530_MONOMER

27. Trimethylaminoacetate:L-homosysteine S-methyltransferase, EC 2.1.1.5
   homocysteine zwitterion + betaine <=> N,N-dimethylglycine zwitterion + L-methionine zwitterion  (intracellular)
   Genes: Hsero_0560 or Hsero_4349

28. glycine:oxygen oxidoreductase (deaminating), EC 1.4.3.19, 1.4.3.3
   H2O + glycine + dioxygen <=> NH4(+) + hydrogen peroxide + glyoxylate  (intracellular)
   Genes: MetaCyc_GCTT_258_MONOMER or MetaCyc_GCTT_1126_MONOMER or MetaCyc_GCTT_1135_MONOMER or MetaCyc_GCTT_1164_MONOMER or MetaCyc_GCTT_4377_MONOMER or MetaCyc_GCTT_2229_MONOMER

29. D-serine ammonia-lyase, EC 4.3.1.18
   NH4(+) + pyruvate <=> D-serine zwitterion  (intracellular)
   Genes: Hsero_1748 or MetaCyc_GCTT_1748_MONOMER

30. aminoacetone:oxygen oxidoreductase(deaminating), EC 1.4.3.21, 1.4.3.4
   NH4(+) + hydrogen peroxide + methylglyoxal <=> ammonioacetone + H2O + dioxygen  (intracellular)
   Genes: Hsero_3531 or MetaCyc_GCTT_3531_MONOMER

31. 3-Phosphoserine:2-oxoglutarate aminotransferase, EC 2.6.1.52
   2-oxoglutarate + O-phospho-L-serine <=> 3-phospho-hydroxypyruvate + L-glutamate  (intracellular)
   Genes: Hsero_3694 or MetaCyc_GCTT_3694_MONOMER

Subsystem: Glycine, serine and threonine metabolism